Pathway: Taurine and hypotaurine metabolism - Serratia sp. Tan611
KEGG pathway sert00430
Organism: Serratia sp. Tan611 (Prokaryotes > Bacteria > Enterobacteria > Serratia)
The steps and any description are KEGG's general ones. This genome's genes are matched to them by orthology.
Only part of this genome's gene assignments is listed here.
Class: Metabolism > Metabolism of other amino acids

Phosphate acetyltransferase-acetate kinase pathway, acetyl-CoA => acetate (module M00579, complete in this genome)
(1) Acetyl-CoA <=> Acetyl phosphate. Acetyl-CoA + Orthophosphate <=> CoA + Acetyl phosphate (R00230, EC 2.3.1.8). Catalysed by phosphate acetyltransferase: pta (TAN611_3308); putative phosphotransacetylase: pduL (TAN611_0541).
(2) Acetyl phosphate <=> Acetate. ATP + Acetate <=> ADP + Acetyl phosphate (R00315, EC 2.7.2.1). Catalysed by acetate kinase: ackA (TAN611_3307).

Further reactions
* Taurine => 5-L-Glutamyl-taurine. (5-L-Glutamyl)-peptide + Taurine <=> Peptide + 5-L-Glutamyl-taurine (R01687, EC 2.3.2.2). Catalysed by gamma-glutamyltranspeptidase / glutathione hydrolase: ggt (TAN611_1049), ggt (TAN611_2384).
* Taurine => Aminoacetaldehyde + Sulfite. Taurine + 2-Oxoglutarate + Oxygen <=> Sulfite + Aminoacetaldehyde + Succinate + CO2 (R05320, EC 1.14.11.17). Catalysed by taurine dioxygenase: tauD (TAN611_4490).

Modules complete in this genome
* Phosphate acetyltransferase-acetate kinase pathway, acetyl-CoA => acetate (M00579)
